Model Exported from COBRA Toolbox (hongzhonglu/yeast_GEM_multi_omics_analysis): Growth
Organism: Saccharomyces cerevisiae S288C
9 reactions.

- lipid backbone + lipid chain → lipid in the cytoplasm. lipid pseudoreaction - merge, no gene assigned. pseudo-reaction part of the SLIMEr formalism (PR #112); units in mg/gDWh
- 55.3 ATP + 55.3 H2O + lipid + protein + carbohydrate + RNA + DNA + cofactor + ion → 55.3 ADP + biomass + 55.3 H+ + 55.3 phosphate in the cytoplasm. biomass pseudoreaction, no gene assigned.
- ATP + H2O → ADP + H+ + phosphate in the cytoplasm. non-growth associated maintenance reaction, no gene assigned.
- 0.527012 Ala-tRNA(Ala) + 0.184592 Arg-tRNA(Arg) + 0.11682 Asn-tRNA(Asn) + 0.341731 Asp-tRNA(Asp) + 0.00758126 Cys-tRNA(Cys) + 0.12107 Gln-tRNA(Gln) + 0.34667 Glu-tRNA(Glu) + 0.333575 Gly-tRNA(Gly) + 0.0761572 His-tRNA(His) + 0.22135 Ile-tRNA(Ile) + 0.340467 Leu-tRNA(Leu) + 0.328751 Lys-tRNA(Lys) + 0.0582379 Met-tRNA(Met) + 0.153808 Phe-tRNA(Phe) + 0.189187 Pro-tRNA(Pro) + 0.212964 Ser-tRNA(Ser) + 0.219857 Thr-tRNA(Thr) + 0.0326224 Trp-tRNA(Trp) + 0.117165 Tyr-tRNA(Tyr) + 0.30394 Val-tRNA(Val) → 0.527012 tRNA(Ala) + 0.184592 tRNA(Arg) + 0.11682 tRNA(Asn) + 0.341731 tRNA(Asp) + 0.00758126 tRNA(Cys) + 0.12107 tRNA(Gln) + 0.34667 tRNA(Glu) + 0.333575 tRNA(Gly) + 0.0761572 tRNA(His) + 0.22135 tRNA(Ile) + 0.340467 tRNA(Leu) + 0.328751 tRNA(Lys) + 0.0582379 tRNA(Met) + 0.153808 tRNA(Phe) + 0.189187 tRNA(Pro) + 0.212964 tRNA(Ser) + 0.219857 tRNA(Thr) + 0.0326224 tRNA(Trp) + 0.117165 tRNA(Tyr) + 0.30394 tRNA(Val) + protein in the cytoplasm. protein pseudoreaction, no gene assigned.
- 0.748515 (1->3)-beta-D-glucan + 0.250092 (1->6)-beta-D-glucan + 0.361415 glycogen + 0.71094 mannan + 0.138276 trehalose → carbohydrate in the cytoplasm. carbohydrate pseudoreaction, no gene assigned.
- 0.0445348 AMP + 0.0432762 CMP + 0.0445348 GMP + 0.0579921 UMP → RNA in the cytoplasm. RNA pseudoreaction, no gene assigned.
- 0.0036 dAMP + 0.0024 dCMP + 0.0024 dGMP + 0.0036 dTMP → DNA in the cytoplasm. DNA pseudoreaction, no gene assigned.
- 0.00019 CoA + 1e-05 FAD + 0.00265 NAD + 0.00015 NADH + 0.00057 NADP(+) + 0.0027 NADPH + 0.00099 riboflavin + 1.2e-06 TDP + 6.34e-05 THF + 1e-06 heme a → cofactor in the cytoplasm. cofactor pseudoreaction, no gene assigned. added for BiomassUpdate (PR #174)
- 3.04e-05 iron(2+) + 0.00363 potassium + 0.00397 sodium + 0.02 sulphate + 0.00129 chloride + 0.00273 Mn(2+) + 0.000748 Zn(2+) + 0.000217 Ca(2+) + 0.00124254 Mg(2+) + 0.000659 Cu2(+) → ion in the cytoplasm. ion pseudoreaction, no gene assigned. added for BiomassUpdate (PR #174)